# Cardiolipin Biosynthesis CL(18:1(11Z)/18:1(11Z)/22:6(4Z,7Z,10Z,13Z,16Z,19Z)/20:4(5Z,8Z,11Z,14Z)) (SMP0078800, PW079816)

Organism: Bos taurus
Category: Metabolite Pathway / Metabolic
Propagated by homology from SMP0028602

## Reactions
1. NADH + Dihydroxyacetone phosphate + Hydrogen Ion => NAD + Glycerol 3-phosphate; catalysed by Glycerol-3-phosphate dehydrogenase [NAD(+)], cytoplasmic (GPD1)
2. Glycerol 3-phosphate + cis-Vaccenoyl-CoA => Coenzyme A + LPA(18:1(11Z)/0:0); catalysed by Dihydroxyacetone phosphate acyltransferase (GNPAT)
3. LPA(18:1(11Z)/0:0) + cis-Vaccenoyl-CoA => Coenzyme A + PA(18:1(11Z)/18:1(11Z)); catalysed by 1-acyl-sn-glycerol-3-phosphate acyltransferase delta (AGPAT4)
4. Transport: PA(18:1(11Z)/18:1(11Z)) [Mitochondrial Outer Membrane] => PA(18:1(11Z)/18:1(11Z)) [Mitochondrial Inner Membrane]
5. Cytidine triphosphate + PA(18:1(11Z)/18:1(11Z)) => Pyrophosphate + CDP-DG(18:1(11Z)/18:1(11Z)); catalysed by Phosphatidate cytidylyltransferase 2 (CDS2); EC 2.7.7.41
6. CDP-DG(18:1(11Z)/18:1(11Z)) + Glycerol 3-phosphate => Cytidine monophosphate + PGP(18:1(11Z)/18:1(11Z)); catalysed by CDP-diacylglycerol--glycerol-3-phosphate 3-phosphatidyltransferase, mitochondrial (PGS1); EC 2.7.8.5
7. Water + PGP(18:1(11Z)/18:1(11Z)) => Phosphate + PG(18:1(11Z)/18:1(11Z)); catalysed by Protein tyrosine phosphatase, mitochondrial 1 (PTPMT1)
8. CDP-DG(22:6(4Z,7Z,10Z,13Z,16Z,19Z)/20:4(5Z,8Z,11Z,14Z)) + PG(18:1(11Z)/18:1(11Z)) => Cytidine monophosphate + CL(18:1(11Z)/18:1(11Z)/22:6(4Z,7Z,10Z,13Z,16Z,19Z)/20:4(5Z,8Z,11Z,14Z)); catalysed by CRLS1 protein (CRLS1)

## Linked pathways
Glycolysis via Dihydroxyacetone phosphate

## Proteins
Glycerol-3-phosphate dehydrogenase [NAD(+)], cytoplasmic (GPD1, Q5EA88); Phosphatidate cytidylyltransferase 2 (CDS2, A0JNC1); Dihydroxyacetone phosphate acyltransferase (GNPAT, A4IF87); CDP-diacylglycerol--glycerol-3-phosphate 3-phosphatidyltransferase, mitochondrial (PGS1, Q2KJ28); CRLS1 protein (CRLS1, A5PJS7); Protein tyrosine phosphatase, mitochondrial 1 (PTPMT1, Q2NKZ7); 1-acyl-sn-glycerol-3-phosphate acyltransferase delta (AGPAT4, Q5E9R2)

## Metabolites
CDP-DG(18:1(11Z)/18:1(11Z)); CDP-DG(22:6(4Z,7Z,10Z,13Z,16Z,19Z)/20:4(5Z,8Z,11Z,14Z)); CL(18:1(11Z)/18:1(11Z)/22:6(4Z,7Z,10Z,13Z,16Z,19Z)/20:4(5Z,8Z,11Z,14Z)); Coenzyme A; Cytidine monophosphate; Cytidine triphosphate; Dihydroxyacetone phosphate; Glycerol 3-phosphate; Hydrogen Ion; LPA(18:1(11Z)/0:0); NAD; NADH; PA(18:1(11Z)/18:1(11Z)); PG(18:1(11Z)/18:1(11Z)); PGP(18:1(11Z)/18:1(11Z)); Phosphate; Pyrophosphate; Water; cis-Vaccenoyl-CoA

## Description
Cardiolipin (CL) is an important component of the inner mitochondrial membrane where it constitutes about 20% of the total lipid composition. It is essential for the optimal function of numerous enzymes that are involved in mitochondrial energy metabolism. (Wikipedia) Cardiolipin biosynthesis occurs mainly in the mitochondria, but there also exists an alternative synthesis route for CDP-diacylglycerol that takes place in the endoplasmic reticulum. This second route may supplement this pathway. All membrane-localized enzymes are coloured dark green in the image. First, dihydroxyacetone phosphate (or glycerone phosphate) from glycolysis is used by the cytosolic enzyme glycerol-3-phosphate dehydrogenase [NAD(+)] to synthesize sn-glycerol 3-phosphate. Second, the mitochondrial outer membrane enzyme glycerol-3-phosphate acyltransferase esterifies an acyl-group to the sn-1 position of sn-glycerol 3-phosphate to form 1-acyl-sn-glycerol 3-phosphate (lysophosphatidic acid or LPA). Third, the enzyme 1-acyl-sn-glycerol-3-phosphate acyltransferase converts LPA into phosphatidic acid (PA or 1,2-diacyl-sn-glycerol 3-phosphate) by esterifying an acyl-group to the sn-2 position of the glycerol backbone. PA is then transferred to the inner mitochondrial membrane to continue cardiolipin synthesis. Fourth, magnesium-dependent phosphatidate cytidylyltransferase catalyzes the conversion of PA into CDP-diacylglycerol. Fifth, CDP-diacylglycerol--glycerol-3-phosphate 3-phosphatidyltransferase synthesizes phosphatidylglycerophosphate (PGP). Sixth, phosphatidylglycerophosphatase and protein-tyrosine phosphatase dephosphorylates PGP to form phosphatidylglycerol (PG). Last, cardiolipin synthase catalyzes the synthesis of cardiolipin by transferring a phosphatidyl group from a second CDP-diacylglycerol to PG. It requires a divalent metal cation cofactor.

## References
PMID 22409430, PMID 16305752, PMID 19393038